output_pathwaytools_CFT073 (PaulineGHG/aucomana): seleno-amino acid biosynthesis (plants)
Organism: an organism or community that the file does not name
3 reactions and 4 genes.

1. 5-methyltetrahydropteroyltriglutamate-- homocysteine methyltransferase (RXN-12730)
   seleno-L-homocysteine + 5-methyltetrahydropteroyl tri-L-glutamate -> L-selenomethionine + tetrahydropteroyl tri-L-glutamate  (cytosol)
   Genes: c4751

2. Serine acetyltransferase (SERINE-O-ACETTRAN-RXN)
   L-serine + acetyl-CoA -> O-acetyl-L-serine + CoA  (cytosol)
   Genes: c4429

3. Cysteine synthase A (RXN-12726)
   O-acetyl-L-serine + hydrogen selenide -> L-selenocysteine + acetate + H+  (cytosol)
   Genes: (c2948) or (c2955)